One subsystem of AGORA2 Escherichia coli O157 H7 str 1125, a genome-scale metabolic model of Escherichia coli O157 H7 str 1125, version 2.01: 36 reactions and 22 genes.

- Ethanolamine -> Acetaldehyde + Ammonium in the cytosol. Ethanolamine ammonia-lyase (EC 4.3.1.7), encoded by ECF_RS07610 or ECF_RS07615. Rhea 15316; KEGG R00749; MetaNetX MNXR97968.
- Acetyl-CoA + D-Glucosamine 1-phosphate -> N-Acetyl-D-glucosamine 1-phosphate + CoA + H+ in the cytosol. glucosamine-1-phosphate N-acetyltransferase (EC 2.3.1.157), encoded by 997825.3.3157_5_4.peg. MetaNetX MNXR2417.
- ATP + Ammonium + Undecaprenyl-diphospho-N-acetylmuramoyl-(N-acetylglucosamine)-L-alanyl-D-glutamyl-L-lysyl-D-alanyl-D-alanine -> ADP + H+ + phosphate + Undecaprenyl-diphospho-N-acetylmuramoyl-(N-acetylglucosamine)-L-alanyl-D-glutaminyl-L-lysyl-D-alanyl-D-alanine in the cytosol. glutamine synthetase (uaaAgld) (EC 6.3.1.2), encoded by ECF_RS12875. MetaNetX MNXR83019.
- 3-hydroxyadipyl-CoA + NAD+ -> 2 H+ + NADH + 3-Oxoadipyl-CoA in the cytosol. 3-hydroxybutyryl-CoA dehydrogenase (EC 1.1.1.157), no gene assigned.
- Glycerol 3-phosphate + fa6coa,Iso-C16:0 CoA Isohexadecanoyl-CoA <-> 1-hexadecanoyl-sn-glycerol 3-phosphate + CoA in the cytosol. Hexadecanoyl(palmitoyl)-glycerol-3-phosphate O-acyltransferase, encoded by ECF_RS08540 or (ECF_RS04160 and ECF_RS01315). MetaNetX MNXR80496.
- D-Glucosamine 1-phosphate <-> D-Glucosamine 6-phosphate in the cytosol. phosphoglucosamine mutase (EC 5.4.2.10), encoded by 997825.3.5501_3.peg. MetaNetX MNXR4183.
- Glycerol 3-phosphate + Stearoyl-CoA (n-C18:0CoA) -> 1-octadecanoyl-sn-glycerol 3-phosphate + CoA in the cytosol. Stearoyl-glycerol-3-phosphate O-acyltransferase, encoded by ECF_RS08540 or (ECF_RS04160 and ECF_RS01315). MetaNetX MNXR92341.
- Glycerol 3-phosphate + Tetradecanoyl-CoA (n-C14:0CoA) <-> 1-tetradecanoyl-sn-glycerol 3-phosphate + CoA in the cytosol. Tetradecanoyl-CoA(myristoyl)-glycerol-3-phosphate O-acyltransferase, encoded by ECF_RS08540 or (ECF_RS04160 and ECF_RS01315). MetaNetX MNXR28660.
- dTDP-4-dehydro-6-deoxy-alpha-D-glucose(2-) + L-glutamate -> 2-Oxoglutarate + dTDP-4-amino-4,6-dideoxy-D-galactose in the cytosol. dTDP-4-amino-4,6-dideoxy-D-glucose transaminase (EC 2.6.1.59), encoded by ECF_RS0126205. MetaNetX MNXR76035.
- Acetyl-CoA + dTDP-4-amino-4,6-dideoxy-D-galactose -> CoA + dTDP-4-acetamido-4,6-dideoxy-D-galactose + H+ in the cytosol. dTDP-4-amino-4,6-dideoxy-D-glucose acetyltransferase (EC 2.3.1.210), encoded by ECF_RS16875. MetaNetX MNXR94268.
- dTDP-4-dehydro-6-deoxy-alpha-D-glucose(2-) -> dTDP-4-dehydro-6-deoxy-L-mannose(2-) in the cytosol. DTDP-4-Dehydrorhamnose 3, 5-Epimerase (EC 5.1.3.13), no gene assigned. MetaNetX MNXR74752.
- Myristoyllipoteichoic acid (n=24), linked, unsubstituted + 24 UDP-N-acetyl-alpha-D-glucosamine(2-) <-> 24 H+ + Myristoyllipoteichoic acid (n=24), linked, N-acetyl-D-glucosamine + 24 UDP in the cytosol. myristoyl-lipoteichoic acid synthesis (n=24), linked, N-acetylglucosamine substituted (EC 2.7.8.-), encoded by ECF_RS16905. MetaNetX MNXR67455.
- Palmitoyllipoteichoic acid (n=24), linked, unsubstituted + 24 UDP-N-acetyl-alpha-D-glucosamine(2-) <-> 24 H+ + Palmitoyllipoteichoic acid (n=24), linked, N-acetyl-D-glucosamine + 24 UDP in the cytosol. palmitoyl-lipoteichoic acid synthesis (n=24), linked, N-acetylglucosamine substituted (EC 2.7.8.-), encoded by ECF_RS16905. MetaNetX MNXR67454.
- Stearoyllipoteichoic acid (n=24), linked, unsubstituted + 24 UDP-N-acetyl-alpha-D-glucosamine(2-) <-> 24 H+ + Stearoyllipoteichoic acid (n=24), linked, N-acetyl-D-glucosamine + 24 UDP in the cytosol. stearoyl-lipoteichoic acid synthesis (n=24), linked, N-acetylglucosamine substituted (EC 2.7.8.-), encoded by ECF_RS16905. MetaNetX MNXR67456.
- Anteisopentadecanoyllipoteichoic acid (n=24), linked, unsubstituted + 24 UDP-N-acetyl-alpha-D-glucosamine(2-) <-> Anteisopentadecanoyllipoteichoic acid (n=24), linked, N-acetyl-D-glucosamine + 24 H+ + 24 UDP in the cytosol. anteisopentadecanoyl-lipoteichoic acid synthesis (n=24), linked, N-acetylglucosamine substituted (EC 2.7.8.-), encoded by ECF_RS16905. MetaNetX MNXR67461.
- Anteisoheptadecanoyllipoteichoic acid (n=24), linked, unsubstituted + 24 UDP-N-acetyl-alpha-D-glucosamine(2-) <-> Anteisoheptadecanoyllipoteichoic acid (n=24), linked, N-acetyl-D-glucosamine + 24 H+ + 24 UDP in the cytosol. anteisoheptadecanoyl-lipoteichoic acid synthesis (n=24), linked, N-acetylglucosamine substituted (EC 2.7.8.-), encoded by ECF_RS16905. MetaNetX MNXR67458.
- Isotetradecanoyllipoteichoic acid (n=24), linked, unsubstituted + 24 UDP-N-acetyl-alpha-D-glucosamine(2-) <-> 24 H+ + Isotetradecanoyllipoteichoic acid (n=24), linked, N-acetyl-D-glucosamine + 24 UDP in the cytosol. isotetradecanoyl-lipoteichoic acid synthesis (n=24), linked, N-acetylglucosamine substituted (EC 2.7.8.-), encoded by ECF_RS16905. MetaNetX MNXR67459.
- Isopentadecanoyllipoteichoic acid (n=24), linked, unsubstituted + 24 UDP-N-acetyl-alpha-D-glucosamine(2-) <-> 24 H+ + Isopentadecanoyllipoteichoic acid (n=24), linked, N-acetyl-D-glucosamine + 24 UDP in the cytosol. isopentadecanoyl-lipoteichoic acid synthesis (n=24), linked, N-acetylglucosamine substituted (EC 2.7.8.-), encoded by ECF_RS16905. MetaNetX MNXR67460.
- Isohexadecanoyllipoteichoic acid (n=24), linked, unsubstituted + 24 UDP-N-acetyl-alpha-D-glucosamine(2-) <-> 24 H+ + Isohexadecanoyllipoteichoic acid (n=24), linked, N-acetyl-D-glucosamine + 24 UDP in the cytosol. isohexadecanoyl-lipoteichoic acid synthesis (n=24), linked, N-acetylglucosamine substituted (EC 2.7.8.-), encoded by ECF_RS16905. MetaNetX MNXR67462.
- Isoheptadecanoyllipoteichoic acid (n=24), linked, unsubstituted + 24 UDP-N-acetyl-alpha-D-glucosamine(2-) <-> 24 H+ + Isoheptadecanoyllipoteichoic acid (n=24), linked, N-acetyl-D-glucosamine + 24 UDP in the cytosol. isoheptadecanoyl-lipoteichoic acid synthesis (n=24), linked, N-acetylglucosamine substituted (EC 2.7.8.-), encoded by ECF_RS16905. MetaNetX MNXR67457.
- H+ + NADPH + UDP-N-acetyl-3-O-(1-carboxyvinyl)-D-glucosamine -> NADP+ + UDP-N-acetylmuramate in the cytosol. UDP-N-acetylenolpyruvoylglucosamine reductase (EC 1.1.1.158), encoded by ECF_RS24330. MetaNetX MNXR55988.
- L-alanine + ATP + UDP-N-acetylmuramate -> ADP + H+ + phosphate + UDP-N-acetylmuramoyl-L-alanine in the cytosol. UDP-N-acetylmuramoyl-L-alanine synthetase (EC 6.3.2.8), encoded by ECF_RS20240. MetaNetX MNXR55986.
- ATP + D-Glutamate + UDP-N-acetylmuramoyl-L-alanine -> ADP + H+ + phosphate + UDP-N-acetylmuramoyl-L-alanyl-D-glutamate in the cytosol. UDP-N-acetylmuramoyl-L-alanyl-D-glutamate synthetase (EC 6.3.2.9), encoded by ECF_RS20225. MetaNetX MNXR5205.
- meso-2,6-Diaminoheptanedioate + ATP + UDP-N-acetylmuramoyl-L-alanyl-D-glutamate -> ADP + H+ + phosphate + UDP-N-acetylmuramoyl-L-alanyl-D-gamma-glutamyl-meso-2,6-diaminopimelate in the cytosol. UDP-N-acetylmuramoyl-L-alanyl-D-glutamyl-meso-2,6-diaminopimelate synthetase (EC 6.3.2.13), encoded by ECF_RS20210. MetaNetX MNXR5186.
- D-Alanyl-D-alanine + ATP + UDP-N-acetylmuramoyl-L-alanyl-D-gamma-glutamyl-meso-2,6-diaminopimelate -> ADP + H+ + phosphate + UDP-N-acetylmuramoyl-L-alanyl-D-glutamyl-meso-2,6-diaminopimeloyl-D-alanyl-D-alanine in the cytosol. UDP-N-acetylmuramoyl-L-alanyl-D-glutamyl-meso-2,6-diaminopimeloyl-D-alanyl-D-alanine synthetase (EC 6.3.2.15), no gene assigned. MetaNetX MNXR5251.
- Undecaprenyl phosphate + UDP-N-acetylmuramoyl-L-alanyl-D-glutamyl-meso-2,6-diaminopimeloyl-D-alanyl-D-alanine -> Undecaprenyl-diphospho-N-acetylmuramoyl-L-alanyl-D-glutamyl-meso-2,6-diaminopimeloyl-D-alanyl-D-alanine + UMP in the cytosol. phospho-N-acetylmuramoyl-pentapeptide-transferase (meso-2,6-diaminopimelate) (EC 2.7.8.13), encoded by ECF_RS20220. MetaNetX MNXR4101.
- UDP-N-acetyl-alpha-D-glucosamine(2-) + Undecaprenyl-diphospho-N-acetylmuramoyl-L-alanyl-D-glutamyl-meso-2,6-diaminopimeloyl-D-alanyl-D-alanine -> H+ + Undecaprenyl-diphospho-N-acetylmuramoyl-(N-acetylglucosamine)-L-ala-D-glu-meso-2,6-diaminopimeloyl-D-ala-D-ala + UDP in the cytosol. UDP-N-acetylglucosamine-N-acetylmuramyl-(pentapeptide)pyrophosphoryl-undecaprenol N-acetylglucosamine transferase (EC 2.4.1.227), encoded by ECF_RS20235. MetaNetX MNXR55985.
- ATP + Ammonium + Undecaprenyl-diphospho-N-acetylmuramoyl-(N-acetylglucosamine)-L-ala-D-glu-meso-2,6-diaminopimeloyl-D-ala-D-ala -> ADP + H+ + phosphate + Undecaprenyl-diphospho-N-acetylmuramoyl-(N-acetylglucosamine)-L-alanyl-D-glutaminyl-meso-2,6-diaminopimeloyl-D-alanyl-D-alanine in the cytosol. glutamine synthetase (uaagmda) (EC 6.3.1.2), encoded by ECF_RS12875. MetaNetX MNXR83021.
- Peptidoglycan polymer (n-1 subunits) + H+ + Undecaprenyl-diphospho-N-acetylmuramoyl-(N-acetylglucosamine)-L-ala-D-glu-meso-2,6-diaminopimeloyl-D-ala-D-ala -> Peptidoglycan polymer (n subunits) + CO2 + Undecaprenyl diphosphate in the cytosol. Peptidoglycan subunit synthesis, encoded by ECF_RS18010 or ECF_RS20515. MetaNetX MNXR67415.
- H2O + Undecaprenyl diphosphate -> H+ + phosphate + Undecaprenyl phosphate in the cytosol. undecaprenyl-diphosphatase (EC 3.6.1.27), encoded by ECF_RS01325. MetaNetX MNXR55989.
- UDP-N-acetyl-alpha-D-glucosamine(2-) + Undecaprenyl phosphate -> UMP + Undecaprenyl diphospho N-acetyl-glucosamine in the cytosol. UDP-N-acetylglucosamine:undecaprenylphosphate N-acetylglucosamine -1-phosphate transferase (EC 2.7.8.33), encoded by ECF_RS16905. MetaNetX MNXR81467.
- UDP-N-acetylmuramoyl-L-alanyl-gamma-D-glutamyl-L-lysyl-D-alanyl-D-alanine + Undecaprenyl phosphate -> Undecaprenyl-diphospho-N-acetylmuramoyl-L-alanyl-gamma-D-glutamyl-L-lysyl-D-alanyl-D-alanine + UMP in the cytosol. phospho-N-acetylmuramoyl-pentapeptide-transferase (gamma-glutamate) (EC 2.7.8.13), encoded by ECF_RS20220. MetaNetX MNXR55822.
- Undecaprenyl-diphospho-N-acetylmuramoyl-L-alanyl-gamma-D-glutamyl-L-lysyl-D-alanyl-D-alanine + UDP-N-acetyl-alpha-D-glucosamine(2-) -> H+ + Undecaprenyl-diphospho-N-acetylmuramoyl-(N-acetylglucosamine)-L-alanyl-gamma-D-glutamyl-L-lysyl-D-alanyl-D-alanine + UDP in the cytosol. UDP-N-acetylglucosamine-N-acetylmuramyl-(pentapeptide)pyrophosphoryl-undecaprenol N-acetylglucosamine transferase (EC 2.4.1.227), encoded by ECF_RS20235. MetaNetX MNXR55984.
- ATP + Ammonium + Undecaprenyl-diphospho-N-acetylmuramoyl-(N-acetylglucosamine)-L-alanyl-gamma-D-glutamyl-L-lysyl-D-alanyl-D-alanine -> ADP + H+ + phosphate + Undecaprenyl-diphospho-N-acetylmuramoyl-(N-acetylglucosamine)-L-alanyl-D-isoglutaminyl-L-lysyl-D-alanyl-D-alanine in the cytosol. glutamine synthetase (uaaGgla) (EC 6.3.1.2), encoded by ECF_RS12875. MetaNetX MNXR83020.
- Farnesyl diphosphate + 8 Isopentenyl diphosphate -> 8 Diphosphate + Undecaprenyl diphosphate in the cytosol. Undecaprenyl diphosphate synthase (EC 2.5.1.31), encoded by ECF_RS20630. MetaNetX MNXR55990.
- 2-Octaprenyl-6-methoxy-1,4-benzoquinone + S-Adenosyl-L-methionine -> 2-Octaprenyl-3-methyl-6-methoxy-1,4-benzoquinone + S-Adenosyl-L-homocysteine + H+ in the cytosol. URFGTT (EC 2.1.1.-), encoded by 997825.3.1886_13.peg. MetaNetX MNXR56039.

Genes: ECF_RS16905, ECF_RS07610, ECF_RS07615, 997825.3.3157_5_4.peg, ECF_RS12875, ECF_RS08540, ECF_RS04160, ECF_RS01315, ECF_RS20220, ECF_RS18010, ECF_RS20515, 997825.3.5501_3.peg, ECF_RS16875, ECF_RS0126205, ECF_RS20210, ECF_RS20235, ECF_RS20225, ECF_RS20240, ECF_RS24330, ECF_RS01325, ECF_RS20630, 997825.3.1886_13.peg

Subsystem: Cell wall biosynthesis